TCA cycle VII (acetate-producers) in an organism or community that the file does not name
Subsystem of C_acetobutylicum (DriesClose/Validation-PaRMMoSaHN), a genome-scale metabolic model of an organism or community that the file does not name. It holds 23 reactions and 9 genes.

- H2O + Acetyl-CoA + Oxaloacetate → H+ + CoA + Citrate in the cytosol. acetyl-CoA:oxaloacetate C-acetyltransferase (thioester-hydrolysing) (EC 2.3.3.3, 2.3.3.16, 2.3.3.1, 4.1.3.7), encoded by BCPNCO_05135.
- Citrate ⇌ Isocitrate in the cytosol. citrate hydroxymutase (EC 4.2.1.3, 4.2.1.4), encoded by BCPNCO_05140.
- NADP + Isocitrate → CO2 + 2-Oxoglutarate + NADPH in the cytosol. Isocitrate:NADP+ oxidoreductase (decarboxylating) (EC 1.1.1.42), encoded by BCPNCO_05145.
- H+ + CO2 + Succinyl-CoA + 2 Reducedferredoxin ⇌ 2-Oxoglutarate + CoA + 2 Oxidizedferredoxin in the cytosol. 2-oxoglutarate synthase (EC 1.2.7.3, 1.2.7.9), encoded by BCPNCO_12570 and BCPNCO_12575.
- NADP + Isocitrate ⇌ H+ + NADPH + Oxalosuccinate in the cytosol. Isocitrate:NADP+ oxidoreductase (decarboxylating) (EC 1.1.1.42), encoded by BCPNCO_05145.
- H+ + Oxalosuccinate → CO2 + 2-Oxoglutarate in the cytosol. oxalosuccinate carboxy-lyase (2-oxoglutarate-forming) (EC 1.1.1.42), encoded by BCPNCO_05145.
- NADP + D-threo-Isocitric acid ⇌ H+ + NADPH + Oxalosuccinate in the cytosol. Isocitrate:NADP+ oxidoreductase (EC 1.1.1.42), encoded by BCPNCO_05145.
- NADP + D-erythro-Isocitric acid ⇌ H+ + NADPH + Oxalosuccinate in the cytosol. Isocitrate:NADP+ oxidoreductase (EC 1.1.1.42), encoded by BCPNCO_05145.
- Isocitrate ⇌ H2O + cis-Aconitate in the cytosol. isocitrate hydro-lyase (cis-aconitate-forming) (EC 4.2.1.3, 4.2.1.4), encoded by BCPNCO_05140.
- Citrate ⇌ H2O + cis-Aconitate in the cytosol. citrate hydro-lyase (cis-aconitate-forming) (EC 4.2.1.3, 4.2.1.4), encoded by BCPNCO_05140.
- D-threo-Isocitric acid ⇌ H2O + cis-Aconitate in the cytosol. isocitrate hydro-lyase (cis-aconitate-forming) (EC 4.2.1.3, 4.2.1.4), encoded by BCPNCO_05140.
- D-erythro-Isocitric acid ⇌ H2O + cis-Aconitate in the cytosol. isocitrate hydro-lyase (cis-aconitate-forming) (EC 4.2.1.3, 4.2.1.4), encoded by BCPNCO_05140.
- Citrate ⇌ D-threo-Isocitric acid in the cytosol. citrate hydroxymutase (EC 4.2.1.3, 4.2.1.4), encoded by BCPNCO_05140.
- NADP + D-threo-Isocitric acid → CO2 + 2-Oxoglutarate + NADPH in the cytosol. Isocitrate:NADP+ oxidoreductase (decarboxylating) (EC 1.1.1.42), encoded by BCPNCO_05145.
- Citrate ⇌ D-erythro-Isocitric acid in the cytosol. citrate hydroxymutase (EC 4.2.1.3, 4.2.1.4), encoded by BCPNCO_05140.
- NADP + D-erythro-Isocitric acid → CO2 + 2-Oxoglutarate + NADPH in the cytosol. Isocitrate:NADP+ oxidoreductase (decarboxylating) (EC 1.1.1.42), encoded by BCPNCO_05145.
- L-Malate ⇌ H2O + Fumarate in the cytosol. (S)-malate hydro-lyase (fumarate-forming) (EC 4.2.1.2), encoded by BCPNCO_01520 or BCPNCO_08550.
- Fumarate + Menaquinol 8 → Succinate + Menaquinone 8 in the cytosol. fumarate reductase (EC 1.3.5.1), encoded by BCPNCO_00580.
- Succinate + Ubiquinone-8 → Fumarate + Ubiquinol-8 in the cytosol. fumarate reductase complex (i.e. FRD, involved in anaerobic respiration, repressed in aerobic respiration) (EC 1.3.5.1), encoded by BCPNCO_05410.
- Fumarate + 2-Demethylmenaquinol 8 → Succinate + 2-Demethylmenaquinone 8 in the cytosol. fumarate reductase (EC 1.3.5.1), encoded by BCPNCO_00580.
- Succinate + Ubiquinone-6 → Fumarate + Ubiquinol-6 in the cytosol. Succinic dehydrogenase (EC 1.3.5.1), encoded by BCPNCO_05410.
- Fumarate [cytosol] + mql7 [extracellular space] ⇌ Succinate [cytosol] + Menaquinone 7 [extracellular space]. succinate dehydrogenase (menaquinol 7:0 proton) (EC 1.3.5.1), encoded by BCPNCO_00580.
- Fumarate [cytosol] + methymenaquinol 7 [extracellular space] → Succinate [cytosol] + methylmenaquinone 7 [extracellular space]. succinate dehydrogenase (methylmenaquinol 7: 0proton) (EC 1.3.5.1), encoded by BCPNCO_00580.

Genes: BCPNCO_05145, BCPNCO_05135, BCPNCO_01520, BCPNCO_08550, BCPNCO_05140, BCPNCO_00580, BCPNCO_05410, BCPNCO_12570, BCPNCO_12575